De Novo Triacylglycerol Biosynthesis TG(i-24:0/i-24:0/i-24:0) (SMP0108216, PW109258)

Organism: Rattus norvegicus
Category: Metabolic

Reactions and transport
1. NADH + Dihydroxyacetone phosphate + Hydrogen Ion => NAD + Glycerol 3-phosphate; enzyme: Glycerol-3-phosphate dehydrogenase [NAD(+)], cytoplasmic (Gpd1l)
2. Isotetracosanoyl-CoA + Glycerol 3-phosphate => Coenzyme A + LPA(i-24:0/0:0); enzyme: Glycerol-3-phosphate acyltransferase 2, mitochondrial (Gpat2)
3. Transport: LPA(i-24:0/0:0) [Mitochondrial Outer Membrane] => LPA(i-24:0/0:0) [Endoplasmic Reticulum Membrane]
4. Isotetracosanoyl-CoA + LPA(i-24:0/0:0) => Coenzyme A + PA(i-24:0/i-24:0); enzyme: 1-acylglycerol-3-phosphate O-acyltransferase 1
5. Water + PA(i-24:0/i-24:0) => Phosphate + DG(i-24:0/i-24:0/0:0); enzyme: Lipin 2
6. Isotetracosanoyl-CoA + DG(i-24:0/i-24:0/0:0) => Coenzyme A + TG(i-24:0/i-24:0/i-24:0); enzyme: Diacylglycerol O-acyltransferase (Dgat1)

Linked pathways
Glycolysis via Dihydroxyacetone phosphate

Proteins
Glycerol-3-phosphate dehydrogenase [NAD(+)] (Gpd1l, D3ZAP9); Glycerol-3-phosphate acyltransferase 2, mitochondrial (Gpat2, D3ZI76); 1-acylglycerol-3-phosphate O-acyltransferase 1; Lipin 2; Diacylglycerol O-acyltransferase 1 (Dgat1, Q9ERM3)

Metabolites
Coenzyme A; DG(i-24:0/i-24:0/0:0); Dihydroxyacetone phosphate; Glycerol 3-phosphate; Hydrogen Ion; Isotetracosanoyl-CoA; LPA(i-24:0/0:0); NAD; NADH; PA(i-24:0/i-24:0); Phosphate; TG(i-24:0/i-24:0/i-24:0); Water

Summary
A triglyceride (TG, triacylglycerol, TAG, or triacylglyceride) is an ester derived from glycerol and three fatty acids. Triglycerides are the main constituents of body fat in humans and other animals, as well as vegetable fat. They are also present in the blood to enable the bidirectional transference of adipose fat and blood glucose from the liver, and are a major component of human skin oils (Wikipedia). De novo biosynthesis of triglycerides is also known as the phosphatidic acid pathway, and it is mainly associated with the liver and adipose tissue. All membrane-localized enzymes are coloured dark green in the image. First, dihydroxyacetone phosphate (or glycerone phosphate) from glycolysis is used by the cytosolic enzyme glycerol-3-phosphate dehydrogenase [NAD(+)] to synthesize sn-glycerol 3-phosphate. Second, the mitochondrial outer membrane enzyme glycerol-3-phosphate acyltransferase esterifies an acyl-group to the sn-1 position of sn-glycerol 3-phosphate to form 1-acyl-sn-glycerol 3-phosphate (lysophosphatidic acid or LPA). The next three steps are localized to the endoplasmic reticulum membrane. The enzyme 1-acyl-sn-glycerol-3-phosphate acyltransferase converts LPA into phosphatidic acid (1,2-diacyl-sn-glycerol 3-phosphate) by esterifying an acyl-group to the sn-2 position of the glycerol backbone. Next, magnesium-dependent phosphatidate phosphatase catalyzes the conversion of phosphatidic acid into diacylglycerol. Last, the enzyme diacylglycerol O-acyltransferase synthesizes triacylglycerol from diacylglycerol and a fatty acyl-CoA.